De Novo Triacylglycerol Biosynthesis TG(a-25:0/i-17:0/i-15:0) (SMP0039423, PW040327)

Organism: Homo sapiens
Category: Metabolic

Summary
A triglyceride (TG, triacylglycerol, TAG, or triacylglyceride) is an ester derived from glycerol and three fatty acids. Triglycerides are the main constituents of body fat in humans and other animals, as well as vegetable fat. They are also present in the blood to enable the bidirectional transference of adipose fat and blood glucose from the liver, and are a major component of human skin oils. (Wikipedia) De novo biosynthesis of triglycerides is also known as the phosphatidic acid pathway, and it is mainly associated with the liver and adipose tissue. All membrane-localized enzymes are coloured dark green in the image. First, dihydroxyacetone phosphate (or glycerone phosphate) from glycolysis is used by the cytosolic enzyme glycerol-3-phosphate dehydrogenase [NAD(+)] to synthesize sn-glycerol 3-phosphate. Second, the mitochondrial outer membrane enzyme glycerol-3-phosphate acyltransferase esterifies an acyl-group to the sn-1 position of sn-glycerol 3-phosphate to form 1-acyl-sn-glycerol 3-phosphate (lysophosphatidic acid or LPA). The next three steps are localized to the endoplasmic reticulum membrane. The enzyme 1-acyl-sn-glycerol-3-phosphate acyltransferase converts LPA into phosphatidic acid (1,2-diacyl-sn-glycerol 3-phosphate) by esterifying an acyl-group to the sn-2 position of the glycerol backbone. Next, magnesium-dependent phosphatidate phosphatase catalyzes the conversion of phosphatidic acid into diacylglycerol. Last, the enzyme diacylglycerol O-acyltransferase synthesizes triacylglycerol from diacylglycerol and a fatty acyl-CoA.

Reactions and transport
1. NADH + Dihydroxyacetone phosphate + Hydrogen Ion => NAD + Glycerol 3-phosphate; catalyst: Glycerol-3-phosphate dehydrogenase [NAD(+)], cytoplasmic (GPD1)
2. Anteisopentacosanoyl-CoA + Glycerol 3-phosphate => Coenzyme A + LPA(a-25:0/0:0); catalyst: Glycerol-3-phosphate acyltransferase 1, mitochondrial (GPAM)
3. LPA(a-25:0/0:0) + Isoheptadecanoyl-CoA => Coenzyme A + PA(a-25:0/i-17:0); catalyst: 1-acyl-sn-glycerol-3-phosphate acyltransferase alpha (AGPAT1)
4. Water + PA(a-25:0/i-17:0) => Phosphate + DG(a-25:0/i-17:0/0:0); catalyst: Phosphatidate phosphatase LPIN1 (LPIN1)
5. Isopentadecanoyl-CoA + DG(a-25:0/i-17:0/0:0) => Coenzyme A + TG(a-25:0/i-17:0/i-15:0); catalyst: Diacylglycerol O-acyltransferase 1 (DGAT1)

Linked pathways
Glycolysis via Dihydroxyacetone phosphate

Proteins
Glycerol-3-phosphate acyltransferase 1, mitochondrial (GPAM, Q9HCL2); Glycerol-3-phosphate dehydrogenase [NAD(+)], cytoplasmic (GPD1, P21695); 1-acyl-sn-glycerol-3-phosphate acyltransferase alpha (AGPAT1, Q99943); Diacylglycerol O-acyltransferase 1 (DGAT1, O75907); Phosphatidate phosphatase LPIN1 (LPIN1, Q14693)

Metabolites
Anteisopentacosanoyl-CoA; Coenzyme A; DG(a-25:0/i-17:0/0:0); Dihydroxyacetone phosphate; Glycerol 3-phosphate; Hydrogen Ion; Isoheptadecanoyl-CoA; Isopentadecanoyl-CoA; LPA(a-25:0/0:0); NAD; NADH; PA(a-25:0/i-17:0); Phosphate; TG(a-25:0/i-17:0/i-15:0); Water

References
PMID 18238778, PMID 21873652, PMID 16214399, PMID 8944226, PMID 24549054, PMID 7772607, PMID 14702039, PMID 17974005